calystegine biosynthesis in an organism or community that the file does not name
Subsystem of metaCycRxns (SysBioChalmers/RAVEN), a genome-scale metabolic model of an organism or community that the file does not name. It holds 6 reactions.

1. rxn11675
   CO2 + 1-Methylpyrrolinium → Hygrine

2. RXN-8251
   Hygrine → UNKNOWN

3. RXN-8259
   UNKNOWN → Calystegin A3

4. RXN-8253
   UNKNOWN → Tropinone

5. pseudotropine:NADP+ 3-oxidoreductase, EC 1.1.1.236
   NADPH + H+ + Tropinone → NADP + Pseudotropine

6. rxn04568
   Pseudotropine → UNKNOWN